Phosphatidylglycerophosphatase and protein-tyrosine phosphatase 1 (gene PTPMT1, UniProt Q8WUK0, HMDBP07398, locus 11p11.2); also called PTEN-like phosphatase, Phosphoinositide lipid phosphatase, Protein-tyrosine phosphatase mitochondrial 1 (part 6 of 79)

Organism: Homo sapiens

Pathways:
Cardiolipin Biosynthesis CL(18:0/18:1(9Z)/22:5(4Z,7Z,10Z,13Z,16Z)/22:5(4Z,7Z,10Z,13Z,16Z)) (SMP28193); Cardiolipin Biosynthesis CL(18:0/18:1(9Z)/22:5(4Z,7Z,10Z,13Z,16Z)/22:5(7Z,10Z,13Z,16Z,19Z)) (SMP28194); Cardiolipin Biosynthesis CL(18:0/18:1(9Z)/22:5(7Z,10Z,13Z,16Z,19Z)/18:0) (SMP28195); Cardiolipin Biosynthesis CL(18:0/18:1(9Z)/22:5(7Z,10Z,13Z,16Z,19Z)/18:1(11Z)) (SMP28196); Cardiolipin Biosynthesis CL(18:0/18:1(9Z)/22:5(7Z,10Z,13Z,16Z,19Z)/18:1(9Z)) (SMP28197); Cardiolipin Biosynthesis CL(18:0/18:1(9Z)/22:5(7Z,10Z,13Z,16Z,19Z)/22:5(4Z,7Z,10Z,13Z,16Z)) (SMP28198); Cardiolipin Biosynthesis CL(18:0/18:1(9Z)/22:5(7Z,10Z,13Z,16Z,19Z)/22:5(7Z,10Z,13Z,16Z,19Z)) (SMP28199); Cardiolipin Biosynthesis CL(18:0/18:1(9Z)/22:6(4Z,7Z,10Z,13Z,16Z,19Z)/18:0) (SMP28200); Cardiolipin Biosynthesis CL(18:0/18:1(9Z)/22:6(4Z,7Z,10Z,13Z,16Z,19Z)/18:1(11Z)) (SMP28201); Cardiolipin Biosynthesis CL(18:0/18:1(9Z)/22:6(4Z,7Z,10Z,13Z,16Z,19Z)/18:1(9Z)) (SMP28202); Cardiolipin Biosynthesis CL(18:0/18:1(9Z)/22:6(4Z,7Z,10Z,13Z,16Z,19Z)/22:6(4Z,7Z,10Z,13Z,16Z,19Z)) (SMP28203); Cardiolipin Biosynthesis CL(18:0/18:2(9Z,12Z)/16:1(9Z)/16:1(9Z)) (SMP28204); Cardiolipin Biosynthesis CL(18:0/18:2(9Z,12Z)/16:1(9Z)/18:0) (SMP28205); Cardiolipin Biosynthesis CL(18:0/18:2(9Z,12Z)/16:1(9Z)/18:2(9Z,12Z)) (SMP28206); Cardiolipin Biosynthesis CL(18:0/18:2(9Z,12Z)/18:0/18:2(9Z,12Z)) (SMP28207); Cardiolipin Biosynthesis CL(18:0/18:2(9Z,12Z)/18:0/20:4(5Z,8Z,11Z,14Z)) (SMP28208); Cardiolipin Biosynthesis CL(18:0/18:2(9Z,12Z)/18:0/22:5(4Z,7Z,10Z,13Z,16Z)) (SMP28209); Cardiolipin Biosynthesis CL(18:0/18:2(9Z,12Z)/18:0/22:5(7Z,10Z,13Z,16Z,19Z)) (SMP28210); Cardiolipin Biosynthesis CL(18:0/18:2(9Z,12Z)/18:0/22:6(4Z,7Z,10Z,13Z,16Z,19Z)) (SMP28211); Cardiolipin Biosynthesis CL(18:0/18:2(9Z,12Z)/18:1(11Z)/18:0) (SMP28212); Cardiolipin Biosynthesis CL(18:0/18:2(9Z,12Z)/18:1(11Z)/18:1(11Z)) (SMP28213); Cardiolipin Biosynthesis CL(18:0/18:2(9Z,12Z)/18:1(11Z)/18:1(9Z)) (SMP28214); Cardiolipin Biosynthesis CL(18:0/18:2(9Z,12Z)/18:1(11Z)/18:2(9Z,12Z)) (SMP28215); Cardiolipin Biosynthesis CL(18:0/18:2(9Z,12Z)/18:1(9Z)/18:0) (SMP28216); Cardiolipin Biosynthesis CL(18:0/18:2(9Z,12Z)/18:1(9Z)/18:1(11Z)) (SMP28217); Cardiolipin Biosynthesis CL(18:0/18:2(9Z,12Z)/18:1(9Z)/18:1(9Z)) (SMP28218); Cardiolipin Biosynthesis CL(18:0/18:2(9Z,12Z)/18:1(9Z)/18:2(9Z,12Z)) (SMP28219); Cardiolipin Biosynthesis CL(18:0/18:2(9Z,12Z)/18:2(9Z,12Z)/16:0) (SMP28220); Cardiolipin Biosynthesis CL(18:0/18:2(9Z,12Z)/18:2(9Z,12Z)/16:1(9Z)) (SMP28221); Cardiolipin Biosynthesis CL(18:0/18:2(9Z,12Z)/18:2(9Z,12Z)/18:0) (SMP28222); Cardiolipin Biosynthesis CL(18:0/18:2(9Z,12Z)/18:2(9Z,12Z)/18:1(11Z)) (SMP28223); Cardiolipin Biosynthesis CL(18:0/18:2(9Z,12Z)/18:2(9Z,12Z)/18:1(9Z)) (SMP28224); Cardiolipin Biosynthesis CL(18:0/18:2(9Z,12Z)/18:2(9Z,12Z)/18:2(9Z,12Z)) (SMP28225); Cardiolipin Biosynthesis CL(18:0/18:2(9Z,12Z)/18:2(9Z,12Z)/20:4(5Z,8Z,11Z,14Z)) (SMP28226); Cardiolipin Biosynthesis CL(18:0/18:2(9Z,12Z)/18:2(9Z,12Z)/22:5(4Z,7Z,10Z,13Z,16Z)) (SMP28227); Cardiolipin Biosynthesis CL(18:0/18:2(9Z,12Z)/18:2(9Z,12Z)/22:5(7Z,10Z,13Z,16Z,19Z)) (SMP28228); Cardiolipin Biosynthesis CL(18:0/18:2(9Z,12Z)/18:2(9Z,12Z)/22:6(4Z,7Z,10Z,13Z,16Z,19Z)) (SMP28229); Cardiolipin Biosynthesis CL(18:0/18:2(9Z,12Z)/20:4(5Z,8Z,11Z,14Z)/18:0) (SMP28230); Cardiolipin Biosynthesis CL(18:0/18:2(9Z,12Z)/20:4(5Z,8Z,11Z,14Z)/18:2(9Z,12Z)) (SMP28231); Cardiolipin Biosynthesis CL(18:0/18:2(9Z,12Z)/20:4(5Z,8Z,11Z,14Z)/20:4(5Z,8Z,11Z,14Z)) (SMP28232); Cardiolipin Biosynthesis CL(18:0/18:2(9Z,12Z)/22:5(4Z,7Z,10Z,13Z,16Z)/18:0) (SMP28233); Cardiolipin Biosynthesis CL(18:0/18:2(9Z,12Z)/22:5(4Z,7Z,10Z,13Z,16Z)/18:2(9Z,12Z)) (SMP28234); Cardiolipin Biosynthesis CL(18:0/18:2(9Z,12Z)/22:5(4Z,7Z,10Z,13Z,16Z)/22:5(4Z,7Z,10Z,13Z,16Z)) (SMP28235); Cardiolipin Biosynthesis CL(18:0/18:2(9Z,12Z)/22:5(4Z,7Z,10Z,13Z,16Z)/22:5(7Z,10Z,13Z,16Z,19Z)) (SMP28236); Cardiolipin Biosynthesis CL(18:0/18:2(9Z,12Z)/22:5(7Z,10Z,13Z,16Z,19Z)/18:0) (SMP28237); Cardiolipin Biosynthesis CL(18:0/18:2(9Z,12Z)/22:5(7Z,10Z,13Z,16Z,19Z)/18:2(9Z,12Z)) (SMP28238); Cardiolipin Biosynthesis CL(18:0/18:2(9Z,12Z)/22:5(7Z,10Z,13Z,16Z,19Z)/22:5(4Z,7Z,10Z,13Z,16Z)) (SMP28239); Cardiolipin Biosynthesis CL(18:0/18:2(9Z,12Z)/22:5(7Z,10Z,13Z,16Z,19Z)/22:5(7Z,10Z,13Z,16Z,19Z)) (SMP28240); Cardiolipin Biosynthesis CL(18:0/18:2(9Z,12Z)/22:6(4Z,7Z,10Z,13Z,16Z,19Z)/18:0) (SMP28241); Cardiolipin Biosynthesis CL(18:0/18:2(9Z,12Z)/22:6(4Z,7Z,10Z,13Z,16Z,19Z)/18:2(9Z,12Z)) (SMP28242); Cardiolipin Biosynthesis CL(18:0/18:2(9Z,12Z)/22:6(4Z,7Z,10Z,13Z,16Z,19Z)/22:6(4Z,7Z,10Z,13Z,16Z,19Z)) (SMP28243); Cardiolipin Biosynthesis CL(18:0/20:4(5Z,8Z,11Z,14Z)/16:1(9Z)/16:1(9Z)) (SMP28244); Cardiolipin Biosynthesis CL(18:0/20:4(5Z,8Z,11Z,14Z)/16:1(9Z)/18:0) (SMP28245); Cardiolipin Biosynthesis CL(18:0/20:4(5Z,8Z,11Z,14Z)/16:1(9Z)/20:4(5Z,8Z,11Z,14Z)) (SMP28246); Cardiolipin Biosynthesis CL(18:0/20:4(5Z,8Z,11Z,14Z)/18:0/20:4(5Z,8Z,11Z,14Z)) (SMP28247); Cardiolipin Biosynthesis CL(18:0/20:4(5Z,8Z,11Z,14Z)/18:0/22:5(4Z,7Z,10Z,13Z,16Z)) (SMP28248); Cardiolipin Biosynthesis CL(18:0/20:4(5Z,8Z,11Z,14Z)/18:0/22:5(7Z,10Z,13Z,16Z,19Z)) (SMP28249); Cardiolipin Biosynthesis CL(18:0/20:4(5Z,8Z,11Z,14Z)/18:0/22:6(4Z,7Z,10Z,13Z,16Z,19Z)) (SMP28250); Cardiolipin Biosynthesis CL(18:0/20:4(5Z,8Z,11Z,14Z)/18:1(11Z)/18:0) (SMP28251); Cardiolipin Biosynthesis CL(18:0/20:4(5Z,8Z,11Z,14Z)/18:1(11Z)/18:1(11Z)) (SMP28252); Cardiolipin Biosynthesis CL(18:0/20:4(5Z,8Z,11Z,14Z)/18:1(11Z)/18:1(9Z)) (SMP28253); Cardiolipin Biosynthesis CL(18:0/20:4(5Z,8Z,11Z,14Z)/18:1(11Z)/20:4(5Z,8Z,11Z,14Z)) (SMP28254); Cardiolipin Biosynthesis CL(18:0/20:4(5Z,8Z,11Z,14Z)/18:1(9Z)/18:0) (SMP28255); Cardiolipin Biosynthesis CL(18:0/20:4(5Z,8Z,11Z,14Z)/18:1(9Z)/18:1(11Z)) (SMP28256); Cardiolipin Biosynthesis CL(18:0/20:4(5Z,8Z,11Z,14Z)/18:1(9Z)/18:1(9Z)) (SMP28257); Cardiolipin Biosynthesis CL(18:0/20:4(5Z,8Z,11Z,14Z)/18:1(9Z)/20:4(5Z,8Z,11Z,14Z)) (SMP28258); Cardiolipin Biosynthesis CL(18:0/20:4(5Z,8Z,11Z,14Z)/18:2(9Z,12Z)/18:0) (SMP28259); Cardiolipin Biosynthesis CL(18:0/20:4(5Z,8Z,11Z,14Z)/18:2(9Z,12Z)/18:2(9Z,12Z)) (SMP28260); Cardiolipin Biosynthesis CL(18:0/20:4(5Z,8Z,11Z,14Z)/18:2(9Z,12Z)/20:4(5Z,8Z,11Z,14Z)) (SMP28261); Cardiolipin Biosynthesis CL(18:0/20:4(5Z,8Z,11Z,14Z)/20:4(5Z,8Z,11Z,14Z)/16:0) (SMP28262); Cardiolipin Biosynthesis CL(18:0/20:4(5Z,8Z,11Z,14Z)/20:4(5Z,8Z,11Z,14Z)/16:1(9Z)) (SMP28263); Cardiolipin Biosynthesis CL(18:0/20:4(5Z,8Z,11Z,14Z)/20:4(5Z,8Z,11Z,14Z)/18:0) (SMP28264); Cardiolipin Biosynthesis CL(18:0/20:4(5Z,8Z,11Z,14Z)/20:4(5Z,8Z,11Z,14Z)/18:1(11Z)) (SMP28265); Cardiolipin Biosynthesis CL(18:0/20:4(5Z,8Z,11Z,14Z)/20:4(5Z,8Z,11Z,14Z)/18:1(9Z)) (SMP28266); Cardiolipin Biosynthesis CL(18:0/20:4(5Z,8Z,11Z,14Z)/20:4(5Z,8Z,11Z,14Z)/18:2(9Z,12Z)) (SMP28267); Cardiolipin Biosynthesis CL(18:0/20:4(5Z,8Z,11Z,14Z)/20:4(5Z,8Z,11Z,14Z)/20:4(5Z,8Z,11Z,14Z)) (SMP28268); Cardiolipin Biosynthesis CL(18:0/20:4(5Z,8Z,11Z,14Z)/20:4(5Z,8Z,11Z,14Z)/22:5(4Z,7Z,10Z,13Z,16Z)) (SMP28269); Cardiolipin Biosynthesis CL(18:0/20:4(5Z,8Z,11Z,14Z)/20:4(5Z,8Z,11Z,14Z)/22:5(7Z,10Z,13Z,16Z,19Z)) (SMP28270); Cardiolipin Biosynthesis CL(18:0/20:4(5Z,8Z,11Z,14Z)/20:4(5Z,8Z,11Z,14Z)/22:6(4Z,7Z,10Z,13Z,16Z,19Z)) (SMP28271); Cardiolipin Biosynthesis CL(18:0/20:4(5Z,8Z,11Z,14Z)/22:5(4Z,7Z,10Z,13Z,16Z)/18:0) (SMP28272); Cardiolipin Biosynthesis CL(18:0/20:4(5Z,8Z,11Z,14Z)/22:5(4Z,7Z,10Z,13Z,16Z)/20:4(5Z,8Z,11Z,14Z)) (SMP28273); Cardiolipin Biosynthesis CL(18:0/20:4(5Z,8Z,11Z,14Z)/22:5(4Z,7Z,10Z,13Z,16Z)/22:5(4Z,7Z,10Z,13Z,16Z)) (SMP28274); Cardiolipin Biosynthesis CL(18:0/20:4(5Z,8Z,11Z,14Z)/22:5(4Z,7Z,10Z,13Z,16Z)/22:5(7Z,10Z,13Z,16Z,19Z)) (SMP28275); Cardiolipin Biosynthesis CL(18:0/20:4(5Z,8Z,11Z,14Z)/22:5(7Z,10Z,13Z,16Z,19Z)/18:0) (SMP28276); Cardiolipin Biosynthesis CL(18:0/20:4(5Z,8Z,11Z,14Z)/22:5(7Z,10Z,13Z,16Z,19Z)/20:4(5Z,8Z,11Z,14Z)) (SMP28277); Cardiolipin Biosynthesis CL(18:0/20:4(5Z,8Z,11Z,14Z)/22:5(7Z,10Z,13Z,16Z,19Z)/22:5(4Z,7Z,10Z,13Z,16Z)) (SMP28278); Cardiolipin Biosynthesis CL(18:0/20:4(5Z,8Z,11Z,14Z)/22:5(7Z,10Z,13Z,16Z,19Z)/22:5(7Z,10Z,13Z,16Z,19Z)) (SMP28279); Cardiolipin Biosynthesis CL(18:0/20:4(5Z,8Z,11Z,14Z)/22:6(4Z,7Z,10Z,13Z,16Z,19Z)/18:0) (SMP28280); Cardiolipin Biosynthesis CL(18:0/20:4(5Z,8Z,11Z,14Z)/22:6(4Z,7Z,10Z,13Z,16Z,19Z)/20:4(5Z,8Z,11Z,14Z)) (SMP28281); Cardiolipin Biosynthesis CL(18:0/20:4(5Z,8Z,11Z,14Z)/22:6(4Z,7Z,10Z,13Z,16Z,19Z)/22:6(4Z,7Z,10Z,13Z,16Z,19Z)) (SMP28282); Cardiolipin Biosynthesis CL(18:0/22:5(4Z,7Z,10Z,13Z,16Z)/16:1(9Z)/16:1(9Z)) (SMP28283); Cardiolipin Biosynthesis CL(18:0/22:5(4Z,7Z,10Z,13Z,16Z)/16:1(9Z)/18:0) (SMP28284); Cardiolipin Biosynthesis CL(18:0/22:5(4Z,7Z,10Z,13Z,16Z)/16:1(9Z)/22:5(4Z,7Z,10Z,13Z,16Z)) (SMP28285); Cardiolipin Biosynthesis CL(18:0/22:5(4Z,7Z,10Z,13Z,16Z)/16:1(9Z)/22:5(7Z,10Z,13Z,16Z,19Z)) (SMP28286); Cardiolipin Biosynthesis CL(18:0/22:5(4Z,7Z,10Z,13Z,16Z)/18:0/22:5(4Z,7Z,10Z,13Z,16Z)) (SMP28287); Cardiolipin Biosynthesis CL(18:0/22:5(4Z,7Z,10Z,13Z,16Z)/18:0/22:5(7Z,10Z,13Z,16Z,19Z)) (SMP28288); Cardiolipin Biosynthesis CL(18:0/22:5(4Z,7Z,10Z,13Z,16Z)/18:0/22:6(4Z,7Z,10Z,13Z,16Z,19Z)) (SMP28289); Cardiolipin Biosynthesis CL(18:0/22:5(4Z,7Z,10Z,13Z,16Z)/18:1(11Z)/18:0) (SMP28290); Cardiolipin Biosynthesis CL(18:0/22:5(4Z,7Z,10Z,13Z,16Z)/18:1(11Z)/18:1(11Z)) (SMP28291); Cardiolipin Biosynthesis CL(18:0/22:5(4Z,7Z,10Z,13Z,16Z)/18:1(11Z)/18:1(9Z)) (SMP28292); Cardiolipin Biosynthesis CL(18:0/22:5(4Z,7Z,10Z,13Z,16Z)/18:1(11Z)/22:5(4Z,7Z,10Z,13Z,16Z)) (SMP28293); Cardiolipin Biosynthesis CL(18:0/22:5(4Z,7Z,10Z,13Z,16Z)/18:1(11Z)/22:5(7Z,10Z,13Z,16Z,19Z)) (SMP28294); Cardiolipin Biosynthesis CL(18:0/22:5(4Z,7Z,10Z,13Z,16Z)/18:1(9Z)/18:0) (SMP28295); Cardiolipin Biosynthesis CL(18:0/22:5(4Z,7Z,10Z,13Z,16Z)/18:1(9Z)/18:1(11Z)) (SMP28296); Cardiolipin Biosynthesis CL(18:0/22:5(4Z,7Z,10Z,13Z,16Z)/18:1(9Z)/18:1(9Z)) (SMP28297); Cardiolipin Biosynthesis CL(18:0/22:5(4Z,7Z,10Z,13Z,16Z)/18:1(9Z)/22:5(4Z,7Z,10Z,13Z,16Z)) (SMP28298); Cardiolipin Biosynthesis CL(18:0/22:5(4Z,7Z,10Z,13Z,16Z)/18:1(9Z)/22:5(7Z,10Z,13Z,16Z,19Z)) (SMP28299); Cardiolipin Biosynthesis CL(18:0/22:5(4Z,7Z,10Z,13Z,16Z)/18:2(9Z,12Z)/18:0) (SMP28300); Cardiolipin Biosynthesis CL(18:0/22:5(4Z,7Z,10Z,13Z,16Z)/18:2(9Z,12Z)/18:2(9Z,12Z)) (SMP28301); Cardiolipin Biosynthesis CL(18:0/22:5(4Z,7Z,10Z,13Z,16Z)/18:2(9Z,12Z)/22:5(4Z,7Z,10Z,13Z,16Z)) (SMP28302); Cardiolipin Biosynthesis CL(18:0/22:5(4Z,7Z,10Z,13Z,16Z)/18:2(9Z,12Z)/22:5(7Z,10Z,13Z,16Z,19Z)) (SMP28303); Cardiolipin Biosynthesis CL(18:0/22:5(4Z,7Z,10Z,13Z,16Z)/20:4(5Z,8Z,11Z,14Z)/18:0) (SMP28304); Cardiolipin Biosynthesis CL(18:0/22:5(4Z,7Z,10Z,13Z,16Z)/20:4(5Z,8Z,11Z,14Z)/20:4(5Z,8Z,11Z,14Z)) (SMP28305); Cardiolipin Biosynthesis CL(18:0/22:5(4Z,7Z,10Z,13Z,16Z)/20:4(5Z,8Z,11Z,14Z)/22:5(4Z,7Z,10Z,13Z,16Z)) (SMP28306); Cardiolipin Biosynthesis CL(18:0/22:5(4Z,7Z,10Z,13Z,16Z)/20:4(5Z,8Z,11Z,14Z)/22:5(7Z,10Z,13Z,16Z,19Z)) (SMP28307); Cardiolipin Biosynthesis CL(18:0/22:5(4Z,7Z,10Z,13Z,16Z)/22:5(4Z,7Z,10Z,13Z,16Z)/16:0) (SMP28308); Cardiolipin Biosynthesis CL(18:0/22:5(4Z,7Z,10Z,13Z,16Z)/22:5(4Z,7Z,10Z,13Z,16Z)/16:1(9Z)) (SMP28309); Cardiolipin Biosynthesis CL(18:0/22:5(4Z,7Z,10Z,13Z,16Z)/22:5(4Z,7Z,10Z,13Z,16Z)/18:0) (SMP28310); Cardiolipin Biosynthesis CL(18:0/22:5(4Z,7Z,10Z,13Z,16Z)/22:5(4Z,7Z,10Z,13Z,16Z)/18:1(11Z)) (SMP28311); Cardiolipin Biosynthesis CL(18:0/22:5(4Z,7Z,10Z,13Z,16Z)/22:5(4Z,7Z,10Z,13Z,16Z)/18:1(9Z)) (SMP28312); Cardiolipin Biosynthesis CL(18:0/22:5(4Z,7Z,10Z,13Z,16Z)/22:5(4Z,7Z,10Z,13Z,16Z)/18:2(9Z,12Z)) (SMP28313); Cardiolipin Biosynthesis CL(18:0/22:5(4Z,7Z,10Z,13Z,16Z)/22:5(4Z,7Z,10Z,13Z,16Z)/20:4(5Z,8Z,11Z,14Z)) (SMP28314); Cardiolipin Biosynthesis CL(18:0/22:5(4Z,7Z,10Z,13Z,16Z)/22:5(4Z,7Z,10Z,13Z,16Z)/22:5(4Z,7Z,10Z,13Z,16Z)) (SMP28315); Cardiolipin Biosynthesis CL(18:0/22:5(4Z,7Z,10Z,13Z,16Z)/22:5(4Z,7Z,10Z,13Z,16Z)/22:5(7Z,10Z,13Z,16Z,19Z)) (SMP28316); Cardiolipin Biosynthesis CL(18:0/22:5(4Z,7Z,10Z,13Z,16Z)/22:5(4Z,7Z,10Z,13Z,16Z)/22:6(4Z,7Z,10Z,13Z,16Z,19Z)) (SMP28317); Cardiolipin Biosynthesis CL(18:0/22:5(4Z,7Z,10Z,13Z,16Z)/22:5(7Z,10Z,13Z,16Z,19Z)/16:0) (SMP28318); Cardiolipin Biosynthesis CL(18:0/22:5(4Z,7Z,10Z,13Z,16Z)/22:5(7Z,10Z,13Z,16Z,19Z)/16:1(9Z)) (SMP28319); Cardiolipin Biosynthesis CL(18:0/22:5(4Z,7Z,10Z,13Z,16Z)/22:5(7Z,10Z,13Z,16Z,19Z)/18:0) (SMP28320); Cardiolipin Biosynthesis CL(18:0/22:5(4Z,7Z,10Z,13Z,16Z)/22:5(7Z,10Z,13Z,16Z,19Z)/18:1(11Z)) (SMP28321); Cardiolipin Biosynthesis CL(18:0/22:5(4Z,7Z,10Z,13Z,16Z)/22:5(7Z,10Z,13Z,16Z,19Z)/18:1(9Z)) (SMP28322); Cardiolipin Biosynthesis CL(18:0/22:5(4Z,7Z,10Z,13Z,16Z)/22:5(7Z,10Z,13Z,16Z,19Z)/18:2(9Z,12Z)) (SMP28323); Cardiolipin Biosynthesis CL(18:0/22:5(4Z,7Z,10Z,13Z,16Z)/22:5(7Z,10Z,13Z,16Z,19Z)/20:4(5Z,8Z,11Z,14Z)) (SMP28324); Cardiolipin Biosynthesis CL(18:0/22:5(4Z,7Z,10Z,13Z,16Z)/22:5(7Z,10Z,13Z,16Z,19Z)/22:5(4Z,7Z,10Z,13Z,16Z)) (SMP28325); Cardiolipin Biosynthesis CL(18:0/22:5(4Z,7Z,10Z,13Z,16Z)/22:5(7Z,10Z,13Z,16Z,19Z)/22:5(7Z,10Z,13Z,16Z,19Z)) (SMP28326); Cardiolipin Biosynthesis CL(18:0/22:5(4Z,7Z,10Z,13Z,16Z)/22:5(7Z,10Z,13Z,16Z,19Z)/22:6(4Z,7Z,10Z,13Z,16Z,19Z)) (SMP28327); Cardiolipin Biosynthesis CL(18:0/22:5(4Z,7Z,10Z,13Z,16Z)/22:6(4Z,7Z,10Z,13Z,16Z,19Z)/18:0) (SMP28328); Cardiolipin Biosynthesis CL(18:0/22:5(4Z,7Z,10Z,13Z,16Z)/22:6(4Z,7Z,10Z,13Z,16Z,19Z)/22:5(4Z,7Z,10Z,13Z,16Z)) (SMP28329); Cardiolipin Biosynthesis CL(18:0/22:5(4Z,7Z,10Z,13Z,16Z)/22:6(4Z,7Z,10Z,13Z,16Z,19Z)/22:5(7Z,10Z,13Z,16Z,19Z)) (SMP28330); Cardiolipin Biosynthesis CL(18:0/22:5(4Z,7Z,10Z,13Z,16Z)/22:6(4Z,7Z,10Z,13Z,16Z,19Z)/22:6(4Z,7Z,10Z,13Z,16Z,19Z)) (SMP28331); Cardiolipin Biosynthesis CL(18:0/22:5(7Z,10Z,13Z,16Z,19Z)/16:1(9Z)/16:1(9Z)) (SMP28332); Cardiolipin Biosynthesis CL(18:0/22:5(7Z,10Z,13Z,16Z,19Z)/16:1(9Z)/18:0) (SMP28333); Cardiolipin Biosynthesis CL(18:0/22:5(7Z,10Z,13Z,16Z,19Z)/16:1(9Z)/22:5(4Z,7Z,10Z,13Z,16Z)) (SMP28334); Cardiolipin Biosynthesis CL(18:0/22:5(7Z,10Z,13Z,16Z,19Z)/16:1(9Z)/22:5(7Z,10Z,13Z,16Z,19Z)) (SMP28335); Cardiolipin Biosynthesis CL(18:0/22:5(7Z,10Z,13Z,16Z,19Z)/18:0/22:5(7Z,10Z,13Z,16Z,19Z)) (SMP28336); Cardiolipin Biosynthesis CL(18:0/22:5(7Z,10Z,13Z,16Z,19Z)/18:0/22:6(4Z,7Z,10Z,13Z,16Z,19Z)) (SMP28337); Cardiolipin Biosynthesis CL(18:0/22:5(7Z,10Z,13Z,16Z,19Z)/18:1(11Z)/18:0) (SMP28338); Cardiolipin Biosynthesis CL(18:0/22:5(7Z,10Z,13Z,16Z,19Z)/18:1(11Z)/18:1(11Z)) (SMP28339); Cardiolipin Biosynthesis CL(18:0/22:5(7Z,10Z,13Z,16Z,19Z)/18:1(11Z)/18:1(9Z)) (SMP28340); Cardiolipin Biosynthesis CL(18:0/22:5(7Z,10Z,13Z,16Z,19Z)/18:1(11Z)/22:5(4Z,7Z,10Z,13Z,16Z)) (SMP28341); Cardiolipin Biosynthesis CL(18:0/22:5(7Z,10Z,13Z,16Z,19Z)/18:1(11Z)/22:5(7Z,10Z,13Z,16Z,19Z)) (SMP28342); Cardiolipin Biosynthesis CL(18:0/22:5(7Z,10Z,13Z,16Z,19Z)/18:1(9Z)/18:0) (SMP28343); Cardiolipin Biosynthesis CL(18:0/22:5(7Z,10Z,13Z,16Z,19Z)/18:1(9Z)/18:1(11Z)) (SMP28344); Cardiolipin Biosynthesis CL(18:0/22:5(7Z,10Z,13Z,16Z,19Z)/18:1(9Z)/18:1(9Z)) (SMP28345); Cardiolipin Biosynthesis CL(18:0/22:5(7Z,10Z,13Z,16Z,19Z)/18:1(9Z)/22:5(4Z,7Z,10Z,13Z,16Z)) (SMP28346); Cardiolipin Biosynthesis CL(18:0/22:5(7Z,10Z,13Z,16Z,19Z)/18:1(9Z)/22:5(7Z,10Z,13Z,16Z,19Z)) (SMP28347); Cardiolipin Biosynthesis CL(18:0/22:5(7Z,10Z,13Z,16Z,19Z)/18:2(9Z,12Z)/18:0) (SMP28348); Cardiolipin Biosynthesis CL(18:0/22:5(7Z,10Z,13Z,16Z,19Z)/18:2(9Z,12Z)/18:2(9Z,12Z)) (SMP28349); Cardiolipin Biosynthesis CL(18:0/22:5(7Z,10Z,13Z,16Z,19Z)/18:2(9Z,12Z)/22:5(4Z,7Z,10Z,13Z,16Z)) (SMP28350); Cardiolipin Biosynthesis CL(18:0/22:5(7Z,10Z,13Z,16Z,19Z)/18:2(9Z,12Z)/22:5(7Z,10Z,13Z,16Z,19Z)) (SMP28351); Cardiolipin Biosynthesis CL(18:0/22:5(7Z,10Z,13Z,16Z,19Z)/20:4(5Z,8Z,11Z,14Z)/18:0) (SMP28352); Cardiolipin Biosynthesis CL(18:0/22:5(7Z,10Z,13Z,16Z,19Z)/20:4(5Z,8Z,11Z,14Z)/20:4(5Z,8Z,11Z,14Z)) (SMP28353); Cardiolipin Biosynthesis CL(18:0/22:5(7Z,10Z,13Z,16Z,19Z)/20:4(5Z,8Z,11Z,14Z)/22:5(4Z,7Z,10Z,13Z,16Z)) (SMP28354); Cardiolipin Biosynthesis CL(18:0/22:5(7Z,10Z,13Z,16Z,19Z)/20:4(5Z,8Z,11Z,14Z)/22:5(7Z,10Z,13Z,16Z,19Z)) (SMP28355); Cardiolipin Biosynthesis CL(18:0/22:5(7Z,10Z,13Z,16Z,19Z)/22:5(4Z,7Z,10Z,13Z,16Z)/16:0) (SMP28356); Cardiolipin Biosynthesis CL(18:0/22:5(7Z,10Z,13Z,16Z,19Z)/22:5(4Z,7Z,10Z,13Z,16Z)/16:1(9Z)) (SMP28357); Cardiolipin Biosynthesis CL(18:0/22:5(7Z,10Z,13Z,16Z,19Z)/22:5(4Z,7Z,10Z,13Z,16Z)/18:0) (SMP28358); Cardiolipin Biosynthesis CL(18:0/22:5(7Z,10Z,13Z,16Z,19Z)/22:5(4Z,7Z,10Z,13Z,16Z)/18:1(11Z)) (SMP28359); Cardiolipin Biosynthesis CL(18:0/22:5(7Z,10Z,13Z,16Z,19Z)/22:5(4Z,7Z,10Z,13Z,16Z)/18:1(9Z)) (SMP28360); Cardiolipin Biosynthesis CL(18:0/22:5(7Z,10Z,13Z,16Z,19Z)/22:5(4Z,7Z,10Z,13Z,16Z)/18:2(9Z,12Z)) (SMP28361); Cardiolipin Biosynthesis CL(18:0/22:5(7Z,10Z,13Z,16Z,19Z)/22:5(4Z,7Z,10Z,13Z,16Z)/20:4(5Z,8Z,11Z,14Z)) (SMP28362); Cardiolipin Biosynthesis CL(18:0/22:5(7Z,10Z,13Z,16Z,19Z)/22:5(4Z,7Z,10Z,13Z,16Z)/22:5(4Z,7Z,10Z,13Z,16Z)) (SMP28363); Cardiolipin Biosynthesis CL(18:0/22:5(7Z,10Z,13Z,16Z,19Z)/22:5(4Z,7Z,10Z,13Z,16Z)/22:5(7Z,10Z,13Z,16Z,19Z)) (SMP28364); Cardiolipin Biosynthesis CL(18:0/22:5(7Z,10Z,13Z,16Z,19Z)/22:5(4Z,7Z,10Z,13Z,16Z)/22:6(4Z,7Z,10Z,13Z,16Z,19Z)) (SMP28365); Cardiolipin Biosynthesis CL(18:0/22:5(7Z,10Z,13Z,16Z,19Z)/22:5(7Z,10Z,13Z,16Z,19Z)/16:0) (SMP28366); Cardiolipin Biosynthesis CL(18:0/22:5(7Z,10Z,13Z,16Z,19Z)/22:5(7Z,10Z,13Z,16Z,19Z)/16:1(9Z)) (SMP28367); Cardiolipin Biosynthesis CL(18:0/22:5(7Z,10Z,13Z,16Z,19Z)/22:5(7Z,10Z,13Z,16Z,19Z)/18:0) (SMP28368); Cardiolipin Biosynthesis CL(18:0/22:5(7Z,10Z,13Z,16Z,19Z)/22:5(7Z,10Z,13Z,16Z,19Z)/18:1(11Z)) (SMP28369); Cardiolipin Biosynthesis CL(18:0/22:5(7Z,10Z,13Z,16Z,19Z)/22:5(7Z,10Z,13Z,16Z,19Z)/18:1(9Z)) (SMP28370); Cardiolipin Biosynthesis CL(18:0/22:5(7Z,10Z,13Z,16Z,19Z)/22:5(7Z,10Z,13Z,16Z,19Z)/18:2(9Z,12Z)) (SMP28371); Cardiolipin Biosynthesis CL(18:0/22:5(7Z,10Z,13Z,16Z,19Z)/22:5(7Z,10Z,13Z,16Z,19Z)/20:4(5Z,8Z,11Z,14Z)) (SMP28372); Cardiolipin Biosynthesis CL(18:0/22:5(7Z,10Z,13Z,16Z,19Z)/22:5(7Z,10Z,13Z,16Z,19Z)/22:5(4Z,7Z,10Z,13Z,16Z)) (SMP28373); Cardiolipin Biosynthesis CL(18:0/22:5(7Z,10Z,13Z,16Z,19Z)/22:5(7Z,10Z,13Z,16Z,19Z)/22:5(7Z,10Z,13Z,16Z,19Z)) (SMP28374); Cardiolipin Biosynthesis CL(18:0/22:5(7Z,10Z,13Z,16Z,19Z)/22:5(7Z,10Z,13Z,16Z,19Z)/22:6(4Z,7Z,10Z,13Z,16Z,19Z)) (SMP28375); Cardiolipin Biosynthesis CL(18:0/22:5(7Z,10Z,13Z,16Z,19Z)/22:6(4Z,7Z,10Z,13Z,16Z,19Z)/18:0) (SMP28376); Cardiolipin Biosynthesis CL(18:0/22:5(7Z,10Z,13Z,16Z,19Z)/22:6(4Z,7Z,10Z,13Z,16Z,19Z)/22:5(4Z,7Z,10Z,13Z,16Z)) (SMP28377); Cardiolipin Biosynthesis CL(18:0/22:5(7Z,10Z,13Z,16Z,19Z)/22:6(4Z,7Z,10Z,13Z,16Z,19Z)/22:5(7Z,10Z,13Z,16Z,19Z)) (SMP28378); Cardiolipin Biosynthesis CL(18:0/22:5(7Z,10Z,13Z,16Z,19Z)/22:6(4Z,7Z,10Z,13Z,16Z,19Z)/22:6(4Z,7Z,10Z,13Z,16Z,19Z)) (SMP28379); Cardiolipin Biosynthesis CL(18:0/22:6(4Z,7Z,10Z,13Z,16Z,19Z)/16:1(9Z)/16:1(9Z)) (SMP28380); Cardiolipin Biosynthesis CL(18:0/22:6(4Z,7Z,10Z,13Z,16Z,19Z)/16:1(9Z)/18:0) (SMP28381); Cardiolipin Biosynthesis CL(18:0/22:6(4Z,7Z,10Z,13Z,16Z,19Z)/16:1(9Z)/22:6(4Z,7Z,10Z,13Z,16Z,19Z)) (SMP28382); Cardiolipin Biosynthesis CL(18:0/22:6(4Z,7Z,10Z,13Z,16Z,19Z)/18:0/22:6(4Z,7Z,10Z,13Z,16Z,19Z)) (SMP28383); Cardiolipin Biosynthesis CL(18:0/22:6(4Z,7Z,10Z,13Z,16Z,19Z)/18:1(11Z)/18:0) (SMP28384); Cardiolipin Biosynthesis CL(18:0/22:6(4Z,7Z,10Z,13Z,16Z,19Z)/18:1(11Z)/18:1(11Z)) (SMP28385); Cardiolipin Biosynthesis CL(18:0/22:6(4Z,7Z,10Z,13Z,16Z,19Z)/18:1(11Z)/18:1(9Z)) (SMP28386); Cardiolipin Biosynthesis CL(18:0/22:6(4Z,7Z,10Z,13Z,16Z,19Z)/18:1(11Z)/22:6(4Z,7Z,10Z,13Z,16Z,19Z)) (SMP28387); Cardiolipin Biosynthesis CL(18:0/22:6(4Z,7Z,10Z,13Z,16Z,19Z)/18:1(9Z)/18:0) (SMP28388); Cardiolipin Biosynthesis CL(18:0/22:6(4Z,7Z,10Z,13Z,16Z,19Z)/18:1(9Z)/18:1(11Z)) (SMP28389); Cardiolipin Biosynthesis CL(18:0/22:6(4Z,7Z,10Z,13Z,16Z,19Z)/18:1(9Z)/18:1(9Z)) (SMP28390); Cardiolipin Biosynthesis CL(18:0/22:6(4Z,7Z,10Z,13Z,16Z,19Z)/18:1(9Z)/22:6(4Z,7Z,10Z,13Z,16Z,19Z)) (SMP28391); Cardiolipin Biosynthesis CL(18:0/22:6(4Z,7Z,10Z,13Z,16Z,19Z)/18:2(9Z,12Z)/18:0) (SMP28392)